One subsystem of Lactobacillus plantarum strain B21 (Tjmoutinho/Lactobacillus), a genome-scale metabolic model of Lactiplantibacillus plantarum: 3 reactions and 4 genes.
The model file names no subsystems; reactions are grouped by the subsystem or pathway that their identifiers have in BiGG, VMH, KEGG or MetaCyc, so a group may be only a fragment of its pathway.

- H2O + N-Acetyl-beta-alanine <=> Acetate + beta-Alanine in the cytosol. N-Acetyl-beta-alanine amidohydrolase (EC 3.5.1.21), encoded by 1590_._144_._peg_._502.
- beta-Alanyl-CoA <=> NH3 + Acrylyl-CoA in the cytosol. beta-alanyl-CoA ammonia-lyase (acryloyl-CoA-forming) (EC 4.3.1.6), encoded by 1590_._144_._peg_._650.
- L-Aspartate + H+ => CO2 + beta-Alanine in the cytosol. L-aspartate 1-carboxy-lyase (beta-alanine-forming) (EC 4.1.1.11, 4.1.1.15), encoded by 1590_._144_._peg_._525 or 1590_._144_._peg_._2945.

Subsystem: beta-Alanine metabolism